Path2Models BMID000000140854: Glycerophospholipid metabolism
Organism: Geobacter bemidjiensis (strain Bem / ATCC BAA-1014 / DSM 16622)
20 reactions and 27 genes.
The model assigns no subsystems; reactions are grouped by the KEGG pathway of their KEGG reaction, so a group may be only a fragment of its pathway. Arrows are two-way because the pipeline did not curate directions.

1. CDP-diacylglycerol:L-serine 3-phosphatidyltransferase (MNXR58187_i), EC 2.7.8.8
   H(+) + CMP + 3-sn-phosphatidyl-L-serine <=> a CDP-diacylglycerol + L-serine  (intracellular)
   Genes: Gbem_2743 or MetaCyc_GHFR_2797_MONOMER

2. CTP:phosphatidate cytidyltransferase (MNXR5890_i), EC 2.7.7.41
   H(+) + diphosphate(3-) + a CDP-diacylglycerol <=> H(+) + a 1,2-diacylglycerol-3-phosphate + CTP(3-)  (intracellular)
   Genes: Gbem_2751 or MetaCyc_GHFR_2805_MONOMER

3. acyl-CoA:1-acyl-sn-glycerol-3-phosphate 2-O-acyltransferase (MNXR7806_i), EC 2.3.1.51
   a 1,2-diacylglycerol-3-phosphate + CoA <=> 1-acyl-sn-glycerol 3-phosphate + acyl-CoA  (intracellular)
   Genes: Gbem_2454 or Gbem_3974

4. acyl-CoA:sn-glycerol-3-phosphate 1-O-acyltransferase (MNXR6027_i), EC 2.3.1.15
   CoA + 1-acyl-sn-glycerol 3-phosphate <=> acyl-CoA + sn-glycerol 3-phosphate(2-)  (intracellular)
   Genes: Gbem_0574 or Gbem_3109 or MetaCyc_GHFR_3174_MONOMER

5. sn-Glycero-3-phosphoethanolamine glycerophosphohydrolase (MNXR2803_i), EC 3.1.4.2, 3.1.4.46
   H2O + sn-glycero-3-phosphoethanolamine zwitterion <=> H(+) + ethanolamine + sn-glycerol 3-phosphate(2-)  (intracellular)
   Genes: Gbem_3150

6. L-1-phosphatidylethanolamine:L-serine phosphatidyltransferase (MNXR57369_i), EC 2.7.8.29
   ethanolamine + 3-sn-phosphatidyl-L-serine <=> sn-glycero-3-phosphoethanolamine zwitterion + L-serine  (intracellular)
   Genes: Gbem_1862 or Gbem_2744

7. Phsophatidyl-L-serine carboxy-lyase (MNXR56304_i), EC 4.1.1.65
   H(+) + 3-sn-phosphatidyl-L-serine <=> CO(2) + sn-glycero-3-phosphoethanolamine zwitterion  (intracellular)
   Genes: Gbem_1862 or Gbem_2744 or MetaCyc_GHFR_2798_MONOMER

8. 2-Acyl-sn-glycero-3-phosphoethanolamine O-acyltransferase (MNXR59726_i), EC 2.3.1.40
   2-acyl-sn-glycero-3-phosphoethanolamine + acyl-[acyl-carrier protein] <=> sn-glycero-3-phosphoethanolamine zwitterion + holo-[acyl-carrier protein]  (intracellular)
   Genes: Gbem_0302 or MetaCyc_GHFR_304_MONOMER

9. sn-Glycerol-3-phosphate:NAD+ 2-oxidoreductase (MNXR2438_i), EC 1.1.1.261, 1.1.1.8, 1.1.1.94
   H(+) + NADH(2-) + glycerone phosphate <=> sn-glycerol 3-phosphate(2-) + NAD(+)  (intracellular)
   Genes: Gbem_0008

10. sn-Glycerol-3-phosphate:NADP+ 2-oxidoreductase (MNXR2439_i), EC 1.1.1.261, 1.1.1.94
   H(+) + NADPH + glycerone phosphate <=> NADP(+) + sn-glycerol 3-phosphate(2-)  (intracellular)
   Genes: Gbem_0008 or MetaCyc_GHFR_7_MONOMER

11. sn-Glycerol-3-phosphate:(acceptor) 2-oxidoreductase (MNXR55514_i), EC 1.1.5.3, 1.1.99.5
   H(+) + sn-glycerol 3-phosphate(2-) + FAD <=> H(+) + FADH2 + glycerone phosphate  (intracellular)
   Genes: Gbem_3375

12. Phosphatidylglycerophosphate phosphohydrolase (MNXR56093_i), EC 3.1.3.27
   H2O + 3-(3-sn-phosphatidyl)-sn-glycerol 1-phosphate <=> sn-glycerol 3-phosphate(2-) + phosphate  (intracellular)
   Genes: Gbem_3627 or MetaCyc_GHFR_3695_MONOMER

13. sn-Glycero-3-phosphocholine glycerophosphohydrolase (MNXR2802_i), EC 3.1.4.2, 3.1.4.46
   H2O + L-alpha-glycerophosphocholine <=> H(+) + sn-glycerol 3-phosphate(2-) + choline  (intracellular)
   Genes: Gbem_3150

14. CDP-diacylglycerol:sn-glycerol-3-phosphate 3-phosphatidyltransferase (MNXR1099_i), EC 2.7.8.5
   H(+) + CMP + 3-(3-sn-phosphatidyl)-sn-glycerol 1-phosphate <=> a CDP-diacylglycerol + sn-glycerol 3-phosphate(2-)  (intracellular)
   Genes: Gbem_1872 or MetaCyc_GHFR_1917_MONOMER

15. CDP-diacylglycerol:phosphatidylglycerol 3-phosphatidyltransferase (MNXR59314_i), EC 2.7.8.-, 2.7.8.5
   H(+) + CMP + a cardiolipin <=> a CDP-diacylglycerol + sn-glycerol 3-phosphate(2-)  (intracellular)
   Genes: Gbem_2797 or Gbem_3530 or MetaCyc_GHFR_2853_MONOMER

16. R07390 (MNXR56282_i), EC 2.7.8.-
   alditol + a cardiolipin <=> 2 sn-glycerol 3-phosphate(2-)  (intracellular)
   Genes: Gbem_2797 or Gbem_3530 or MetaCyc_GHFR_2853_MONOMER

17. ATP:1,2-diacylglycerol 3-phosphotransferase (MNXR1417_i), EC 2.7.1.107
   H(+) + a 1,2-diacylglycerol-3-phosphate + ADP <=> ATP + 1,2-diacyl-sn-glycerol  (intracellular)
   Genes: Gbem_0999

18. 1,2-diacyl-sn-glycerol 3-phosphate phosphohydrolase (MNXR4097_i), EC 3.1.3.4, 3.1.3.81
   1,2-diacyl-sn-glycerol + phosphate <=> a 1,2-diacylglycerol-3-phosphate + H2O  (intracellular)
   Genes: Gbem_0999

19. CTP:1,2-diacyl-sn-glycerol 3-phosphotransferase (MNXR61271_i), EC 2.7.1.174
   H(+) + a 1,2-diacylglycerol-3-phosphate + CDP <=> 1,2-diacyl-sn-glycerol + CTP(3-)  (intracellular)
   Genes: Gbem_0999

20. Geranylgeranyl diphosphate:sn-glyceryl phosphate geranylgeranyltransferase (MNXR57044_i), EC 2.5.1.41
   diphosphate(3-) + sn-3-O-(geranylgeranyl)glycerol 1-phosphate(2-) <=> sn-glycerol 1-phosphate(2-) + Geranylgeranyl diphosphate  (intracellular)
   Genes: MetaCyc_GHFR_235_MONOMER

Genes: Gbem_2743, MetaCyc_GHFR_2797_MONOMER, Gbem_2454, Gbem_3974, Gbem_0574, Gbem_3109, MetaCyc_GHFR_3174_MONOMER, Gbem_0999, Gbem_3150, Gbem_0008, MetaCyc_GHFR_7_MONOMER, Gbem_3375, Gbem_3627, MetaCyc_GHFR_3695_MONOMER, Gbem_2751, MetaCyc_GHFR_2805_MONOMER, Gbem_1862, Gbem_2744, MetaCyc_GHFR_2798_MONOMER, Gbem_0302, MetaCyc_GHFR_304_MONOMER, Gbem_1872, MetaCyc_GHFR_1917_MONOMER, Gbem_2797, Gbem_3530, MetaCyc_GHFR_2853_MONOMER, MetaCyc_GHFR_235_MONOMER